SRR9222331.asm1 (Gibbons-Lab/2021_microbiome_course_data): Alternate Carbon and Nitrogen source, Amines and Polyamines Metabolism
Organism: an organism or community that the file does not name
6 reactions and 2 genes.
The model file names no subsystems; reactions are grouped by the subsystem or pathway that their identifiers have in BiGG, VMH, KEGG or MetaCyc, so a group may be only a fragment of its pathway.

reaction | equation | compartment | EC | gene rule | PMID
CHOLSH: CHOLINE-SULFATASE-RXN | Choline sulfate + H2O → Choline + H+ + Sulfate | cytosol | 3.1.6.6 | k79_40_8 | -
CREAT: Creatinase | Creatine cytosol + H2O → Sarcosine + Urea | cytosol | - | k79_40_37 | -
CRNDH: Carnitine 3 dehydrogenase | L-Carnitine + NAD+ → 3 dehydrocarnitine + H+ + NADH | cytosol | - | - | -
OCOAT4: 3 oxoacid CoA transferase  Succinyl CoA dehydrocarnitine | 3 dehydrocarnitine + Succinyl-CoA → 3 dehydrocarnitine coenzyme A + Succinate | cytosol | - | - | -
GLYBACT1r: Glycine betaine CoA C acetyltransferase | CoA + 3 dehydrocarnitine coenzyme A ⇌ Acetyl-CoA + Glycine betaine coenzyme A | cytosol | - | - | -
GLYBCOAT: Glycine betaine CoA thioesterase | Glycine betaine coenzyme A + H2O → CoA + Glycine betaine + H+ | cytosol | - | - | -